One subsystem of BiGGr 562_15196, a genome-scale metabolic model of Escherichia coli (genome 562.15196): 268 reactions and 9 genes (part 2 of 2).
The model file names no subsystems; reactions are grouped by the subsystem or pathway that their identifiers have in BiGG, VMH, KEGG or MetaCyc, so a group may be only a fragment of its pathway.

reaction | equation | compartment | EC | gene rule | PMID
N-Acetyl-D-glucosamine transport via diffusion (extracellular to periplasm) | N-acetyl-D-glucosamine [extracellular space] ⇌ N-acetyl-D-glucosamine [periplasm] | several | - | AOILFCCJ_00485 or AOILFCCJ_04398 or AOILFCCJ_03986 or AOILFCCJ_03099 | -
L-methionine transport via diffusion (extracellular to periplasm) | L-methionine [extracellular space] ⇌ L-methionine [periplasm] | several | - | AOILFCCJ_00485 or AOILFCCJ_04398 or AOILFCCJ_03986 or AOILFCCJ_03099 | -
mannitol transport via diffusion (extracellular to periplasm) | D-mannitol [extracellular space] ⇌ D-mannitol [periplasm] | several | - | AOILFCCJ_03986 or AOILFCCJ_03099 or AOILFCCJ_00485 or AOILFCCJ_04398 | -
glucose 6-phosphate transport via diffusion (extracellular to periplasm) | D-glucopyranose 6-phosphate(2-) [extracellular space] ⇌ D-glucopyranose 6-phosphate(2-) [periplasm] | several | - | AOILFCCJ_00485 or AOILFCCJ_04398 or AOILFCCJ_03986 or AOILFCCJ_03099 | -
sodium transport via diffusion (extracellular to periplasm) | sodium(1+) [extracellular space] ⇌ sodium(1+) [periplasm] | several | - | AOILFCCJ_00485 or AOILFCCJ_04398 or AOILFCCJ_03986 or AOILFCCJ_03099 | -
molybdate transport via diffusion (extracellular to periplasm) | molybdate [extracellular space] ⇌ molybdate [periplasm] | several | - | AOILFCCJ_00485 or AOILFCCJ_04398 or AOILFCCJ_03986 or AOILFCCJ_03099 | -
nickel transport via diffusion (extracellular to periplasm) | nickel(2+) [extracellular space] ⇌ nickel(2+) [periplasm] | several | - | AOILFCCJ_00485 or AOILFCCJ_04398 or AOILFCCJ_03986 or AOILFCCJ_03099 | -
Nicotinic acid transport via diffusion (extracellular to periplasm) | nicotinate [extracellular space] ⇌ nicotinate [periplasm] | several | - | AOILFCCJ_00485 or AOILFCCJ_04398 or AOILFCCJ_03986 or AOILFCCJ_03099 | -
ammonia transport via diffusion (extracellular to periplasm) | ammonium [extracellular space] ⇌ ammonium [periplasm] | several | - | AOILFCCJ_03986 or AOILFCCJ_03099 or AOILFCCJ_00485 or AOILFCCJ_04398 | -
hydrogen peroxide transport via diffusion (external) | hydrogen peroxide [extracellular space] ⇌ hydrogen peroxide [periplasm] | several | - | AOILFCCJ_00485 or AOILFCCJ_04398 or AOILFCCJ_03986 or AOILFCCJ_03099 | -
adenine transport via diffusion (extracellular to periplasm) | adenine [extracellular space] ⇌ adenine [periplasm] | several | - | AOILFCCJ_00485 or AOILFCCJ_04398 or AOILFCCJ_03986 or AOILFCCJ_03099 | -
arsenite transport via diffusion (extracellular to periplasm) | arsenite(3-) [extracellular space] ⇌ arsenite(3-) [periplasm] | several | - | AOILFCCJ_00485 or AOILFCCJ_04398 or AOILFCCJ_03986 or AOILFCCJ_03099 | -
agmatine transport via diffusion (extracellular to periplasm) | agmatinium(2+) [extracellular space] ⇌ agmatinium(2+) [periplasm] | several | - | AOILFCCJ_00485 or AOILFCCJ_04398 or AOILFCCJ_03986 or AOILFCCJ_03099 | -
L-alanine transport via diffusion (extracellular to periplasm) | L-alanine [extracellular space] ⇌ L-alanine [periplasm] | several | - | AOILFCCJ_00485 or AOILFCCJ_03986 or AOILFCCJ_03099 or AOILFCCJ_04398 | -
beta-alanine transport via diffusion (extracellular to periplasm) | beta-alanine [extracellular space] ⇌ beta-alanine [periplasm] | several | - | AOILFCCJ_00485 or AOILFCCJ_04398 or AOILFCCJ_03986 or AOILFCCJ_03099 | -
D-Alanine transport via diffusion (extracellular to periplasm) | D-alanine [extracellular space] ⇌ D-alanine [periplasm] | several | - | AOILFCCJ_00485 or AOILFCCJ_04398 or AOILFCCJ_03986 or AOILFCCJ_03099 | -
2-O-alpha-mannosyl-D-glycerate transport via diffusion (extracellular to periplasm) | 2-(alpha-D-mannosyl)-D-glycerate [extracellular space] ⇌ 2-(alpha-D-mannosyl)-D-glycerate [periplasm] | several | - | AOILFCCJ_00485 or AOILFCCJ_04398 or AOILFCCJ_03986 or AOILFCCJ_03099 | -
AMP transport via diffusion (extracellular to periplasm) | adenosine 5'-monophosphate(2-) [extracellular space] ⇌ adenosine 5'-monophosphate(2-) [periplasm] | several | - | AOILFCCJ_03099 or AOILFCCJ_00485 or AOILFCCJ_04398 or AOILFCCJ_03986 | -
D-fructuronate transport via diffusion (extracellular) | D-fructofuranuronate [extracellular space] ⇌ D-fructofuranuronate [periplasm] | several | - | AOILFCCJ_00485 or AOILFCCJ_04398 or AOILFCCJ_03986 or AOILFCCJ_03099 | -
L-arabinose transport via diffusion (extracellular to periplasm) | aldehydo-L-arabinose [extracellular space] ⇌ aldehydo-L-arabinose [periplasm] | several | - | AOILFCCJ_00485 or AOILFCCJ_04398 or AOILFCCJ_03986 or AOILFCCJ_03099 | -
L-arginine transport via diffusion (extracellular to periplasm) | L-argininium(1+) [extracellular space] ⇌ L-argininium(1+) [periplasm] | several | - | AOILFCCJ_00485 or AOILFCCJ_04398 or AOILFCCJ_03986 or AOILFCCJ_03099 | -
L-ascorbate transport via diffusion (extracellular to periplasm) | L-ascorbic acid [extracellular space] ⇌ L-ascorbic acid [periplasm] | several | - | AOILFCCJ_00485 or AOILFCCJ_04398 or AOILFCCJ_03986 or AOILFCCJ_03099 | -
D-glycerate transport via diffusion (extracellular to periplasm) | D-glycerate [extracellular space] ⇌ D-glycerate [periplasm] | several | - | AOILFCCJ_00485 or AOILFCCJ_04398 or AOILFCCJ_03986 or AOILFCCJ_03099 | -
Butyrate transport via diffusion (extracellular to periplasm) | butyrate [extracellular space] ⇌ butyrate [periplasm] | several | - | AOILFCCJ_00485 or AOILFCCJ_04398 or AOILFCCJ_03986 or AOILFCCJ_03099 | -
choline transport via diffusion (extracellular to periplasm) | choline [extracellular space] ⇌ choline [periplasm] | several | - | AOILFCCJ_00485 or AOILFCCJ_04398 or AOILFCCJ_03986 or AOILFCCJ_03099 | -
S-methyl-L-methionine transport via diffusion (extracellular to periplasm) | S-methyl-L-methionine [extracellular space] ⇌ S-methyl-L-methionine [periplasm] | several | - | AOILFCCJ_00485 or AOILFCCJ_04398 or AOILFCCJ_03986 or AOILFCCJ_03099 | -
iron (III) transport via diffusion (extracellular to periplasm) | iron(3+) [extracellular space] ⇌ iron(3+) [periplasm] | several | - | AOILFCCJ_00485 or AOILFCCJ_04398 or AOILFCCJ_03986 or AOILFCCJ_03099 | -
magnesium (Mg+2) transport via diffusion (extracellular to periplasm) | magnesium(2+) [extracellular space] ⇌ magnesium(2+) [periplasm] | several | - | AOILFCCJ_00485 or AOILFCCJ_04398 or AOILFCCJ_03986 or AOILFCCJ_03099 | -
zinc (Zn+2) transport via diffusion (extracellular to periplasm) | zinc(2+) [extracellular space] ⇌ zinc(2+) [periplasm] | several | - | AOILFCCJ_00485 or AOILFCCJ_04398 or AOILFCCJ_03986 or AOILFCCJ_03099 | -
cadmium (Cd+2) transport via diffusion (extracellular to periplasm) | cadmium(2+) [extracellular space] ⇌ cadmium(2+) [periplasm] | several | - | AOILFCCJ_00485 or AOILFCCJ_04398 or AOILFCCJ_03986 or AOILFCCJ_03099 | -
CO2 transport via diffusion (extracellular to periplasm) | CO2 [extracellular space] ⇌ CO2 [periplasm] | several | - | AOILFCCJ_00485 or AOILFCCJ_04398 or AOILFCCJ_03986 or AOILFCCJ_03099 | -
L-carnitine transport via diffusion (extracellular to periplasm) | (R)-carnitine [extracellular space] ⇌ (R)-carnitine [periplasm] | several | - | AOILFCCJ_00485 or AOILFCCJ_04398 or AOILFCCJ_03986 or AOILFCCJ_03099 | -
cobalt (Co+2) transport via diffusion (extracellular to periplasm) | cobalt(2+) [extracellular space] ⇌ cobalt(2+) [periplasm] | several | - | AOILFCCJ_00485 or AOILFCCJ_04398 or AOILFCCJ_03986 or AOILFCCJ_03099 | -
deoxyinosine transport via diffusion (extracellular to periplasm) | 2'-deoxyinosine [extracellular space] ⇌ 2'-deoxyinosine [periplasm] | several | - | AOILFCCJ_00485 or AOILFCCJ_04398 or AOILFCCJ_03986 or AOILFCCJ_03099 | -
dIMP transport via diffusion (extracellular to periplasm) | 2'-deoxyinosine 5'-phosphate(2-) [extracellular space] ⇌ 2'-deoxyinosine 5'-phosphate(2-) [periplasm] | several | - | AOILFCCJ_00485 or AOILFCCJ_04398 or AOILFCCJ_03986 or AOILFCCJ_03099 | -
Dimethyl sulfide transport via diffusion (extracellular to periplasm) | dimethyl sulfide [extracellular space] ⇌ dimethyl sulfide [periplasm] | several | - | AOILFCCJ_00485 or AOILFCCJ_04398 or AOILFCCJ_03986 or AOILFCCJ_03099 | -
cytosine transport via diffusion (extracellular to periplasm) | cytosine [extracellular space] ⇌ cytosine [periplasm] | several | - | AOILFCCJ_00485 or AOILFCCJ_04398 or AOILFCCJ_03986 or AOILFCCJ_03099 | -
Cyanate transport via diffusion (extracellular to periplasm) | cyanate [extracellular space] ⇌ cyanate [periplasm] | several | - | AOILFCCJ_03099 or AOILFCCJ_00485 or AOILFCCJ_04398 or AOILFCCJ_03986 | -
mercury (Hg+2) transport via diffusion (extracellular to periplasm) | mercury(2+) [extracellular space] ⇌ mercury(2+) [periplasm] | several | - | AOILFCCJ_00485 or AOILFCCJ_04398 or AOILFCCJ_03986 or AOILFCCJ_03099 | -
xanthosine transport via diffusion (extracellular to periplasm) | xanthosine [extracellular space] ⇌ xanthosine [periplasm] | several | - | AOILFCCJ_00485 or AOILFCCJ_04398 or AOILFCCJ_03986 or AOILFCCJ_03099 | -
L-cysteine transport via diffusion (extracellular to periplasm) | L-cysteine zwitterion [extracellular space] ⇌ L-cysteine zwitterion [periplasm] | several | - | AOILFCCJ_00485 or AOILFCCJ_04398 or AOILFCCJ_03986 or AOILFCCJ_03099 | -
cytidine transport via diffusion (extracellular to periplasm) | cytidine [extracellular space] ⇌ cytidine [periplasm] | several | - | AOILFCCJ_00485 or AOILFCCJ_04398 or AOILFCCJ_03986 or AOILFCCJ_03099 | -
Dihydroxyacetone transport via diffusion (extracellular to periplasm) | dihydroxyacetone [extracellular space] ⇌ dihydroxyacetone [periplasm] | several | - | AOILFCCJ_00485 or AOILFCCJ_04398 or AOILFCCJ_03986 or AOILFCCJ_03099 | -
ethanol transport via diffusion (extracellular to periplasm) | ethanol [extracellular space] ⇌ ethanol [periplasm] | several | - | AOILFCCJ_00485 or AOILFCCJ_04398 or AOILFCCJ_03986 or AOILFCCJ_03099 | -
Decanoate transport via diffusion (extracellular to periplasm) | decanoate [extracellular space] ⇌ decanoate [periplasm] | several | - | AOILFCCJ_00485 or AOILFCCJ_04398 or AOILFCCJ_03986 or AOILFCCJ_03099 | -
acetoacetate transport via diffusion (extracellular to periplasm) | acetoacetate [extracellular space] ⇌ acetoacetate [periplasm] | several | - | AOILFCCJ_00485 or AOILFCCJ_04398 or AOILFCCJ_03986 or AOILFCCJ_03099 | -
deoxyguanosine transport via diffusion (extracellular to periplasm) | 2'-deoxyguanosine [extracellular space] ⇌ 2'-deoxyguanosine [periplasm] | several | - | AOILFCCJ_00485 or AOILFCCJ_04398 or AOILFCCJ_03986 or AOILFCCJ_03099 | -
h2s transport via diffusion (extracellular to periplasm) | hydrogen sulfide [extracellular space] ⇌ hydrogen sulfide [periplasm] | several | - | AOILFCCJ_03986 or AOILFCCJ_03099 or AOILFCCJ_00485 or AOILFCCJ_04398 | -
tyramine transport via diffusion (extracellular to periplasm) | tyraminium [extracellular space] ⇌ tyraminium [periplasm] | several | - | AOILFCCJ_00485 or AOILFCCJ_04398 or AOILFCCJ_03986 or AOILFCCJ_03099 | -
CMP transport via diffusion (extracellular to periplasm) | cytidine 5'-monophosphate(2-) [extracellular space] ⇌ cytidine 5'-monophosphate(2-) [periplasm] | several | - | AOILFCCJ_00485 or AOILFCCJ_04398 or AOILFCCJ_03986 or AOILFCCJ_03099 | -
dUMP transport via diffusion (extracellular to periplasm) | dUMP(2-) [extracellular space] ⇌ dUMP(2-) [periplasm] | several | - | AOILFCCJ_00485 or AOILFCCJ_04398 or AOILFCCJ_03986 or AOILFCCJ_03099 | -
XMP transport via diffusion (extracellular to periplasm) | 5'-xanthylate(2-) [extracellular space] ⇌ 5'-xanthylate(2-) [periplasm] | several | - | AOILFCCJ_00485 or AOILFCCJ_04398 or AOILFCCJ_03986 or AOILFCCJ_03099 | -
formaldehyde transport via diffusion (extracellular to periplasm) | formaldehyde [extracellular space] ⇌ formaldehyde [periplasm] | several | - | AOILFCCJ_00485 or AOILFCCJ_04398 or AOILFCCJ_03986 or AOILFCCJ_03099 | -
copper (Cu+2) transport via diffusion (extracellular to periplasm) | copper(2+) [extracellular space] ⇌ copper(2+) [periplasm] | several | - | AOILFCCJ_03986 or AOILFCCJ_03099 or AOILFCCJ_00485 or AOILFCCJ_04398 | -
chloride (Cl-1) transport via diffusion (extracellular to periplasm) | chloride [extracellular space] ⇌ chloride [periplasm] | several | - | AOILFCCJ_00485 or AOILFCCJ_04398 or AOILFCCJ_03986 or AOILFCCJ_03099 | -
D-cysteine transport via diffusion (extracellular to periplasm) | D-cysteine zwitterion [extracellular space] ⇌ D-cysteine zwitterion [periplasm] | several | - | AOILFCCJ_00485 or AOILFCCJ_04398 or AOILFCCJ_03986 or AOILFCCJ_03099 | -
GMP transport via diffusion (extracellular to periplasm) | guanosine 5'-monophosphate(2-) [extracellular space] ⇌ guanosine 5'-monophosphate(2-) [periplasm] | several | - | AOILFCCJ_03099 or AOILFCCJ_00485 or AOILFCCJ_04398 or AOILFCCJ_03986 | -
IMP transport via diffusion (extracellular to periplasm) | IMP(2-) [extracellular space] ⇌ IMP(2-) [periplasm] | several | - | AOILFCCJ_00485 or AOILFCCJ_04398 or AOILFCCJ_03986 or AOILFCCJ_03099 | -
glycero-3-phospho-1-inositol transport via diffusion (extracellular to periplasm) | 1-(sn-glycero-3-O-phosphonato)-1D-myo-inositol [extracellular space] ⇌ 1-(sn-glycero-3-O-phosphonato)-1D-myo-inositol [periplasm] | several | - | AOILFCCJ_00485 or AOILFCCJ_04398 or AOILFCCJ_03986 or AOILFCCJ_03099 | -
glycerophoglycerol transport via diffusion (extracellular to periplasm) | sn-glycero-3-phosphoglycerol(1-) [extracellular space] ⇌ sn-glycero-3-phosphoglycerol(1-) [periplasm] | several | - | AOILFCCJ_00485 or AOILFCCJ_04398 or AOILFCCJ_03986 or AOILFCCJ_03099 | -
glycero-3-phosphoethanolamine transport via diffusion (extracellular to periplasm) | glycerophosphatidylethanolamine [extracellular space] ⇌ glycerophosphatidylethanolamine [periplasm] | several | - | AOILFCCJ_04398 or AOILFCCJ_03986 or AOILFCCJ_03099 or AOILFCCJ_00485 | -
glycero-3-phosphocholine transport via diffusion (extracellular to periplasm) | choline alfoscerate [extracellular space] ⇌ choline alfoscerate [periplasm] | several | - | AOILFCCJ_00485 or AOILFCCJ_04398 or AOILFCCJ_03986 or AOILFCCJ_03099 | -
UMP transport via diffusion (extracellular to periplasm) | uridine 5'-monophosphate(2-) [extracellular space] ⇌ uridine 5'-monophosphate(2-) [periplasm] | several | - | AOILFCCJ_04398 or AOILFCCJ_03986 or AOILFCCJ_03099 or AOILFCCJ_00485 | -
D-glucose 1-phosphate transport via diffusion | D-glucopyranose 1-phosphate(2-) [extracellular space] ⇌ D-glucopyranose 1-phosphate(2-) [periplasm] | several | - | AOILFCCJ_00485 or AOILFCCJ_04398 or AOILFCCJ_03986 or AOILFCCJ_03099 | -
shikimate transport via diffusion (extracellular to periplasm) | shikimate [extracellular space] ⇌ shikimate [periplasm] | several | - | AOILFCCJ_00485 or AOILFCCJ_04398 or AOILFCCJ_03986 or AOILFCCJ_03099 | -
Manganese (Mn+2) transport via diffusion (extracellular to periplasm) | manganese(2+) [extracellular space] ⇌ manganese(2+) [periplasm] | several | - | AOILFCCJ_00485 or AOILFCCJ_04398 or AOILFCCJ_03986 or AOILFCCJ_03099 | -
D-galactose 1-phosphate transport via diffusion (extracellular to periplasm) | alpha-D-galactose 1-phosphate(2-) [extracellular space] ⇌ alpha-D-galactose 1-phosphate(2-) [periplasm] | several | - | AOILFCCJ_00485 or AOILFCCJ_04398 or AOILFCCJ_03986 or AOILFCCJ_03099 | -
superoxide anion transport via diffusion (extracellular to periplasm) | superoxide [extracellular space] ⇌ superoxide [periplasm] | several | - | AOILFCCJ_03986 or AOILFCCJ_03099 or AOILFCCJ_00485 or AOILFCCJ_04398 | -
L-homoserine transport via diffusion (extracellular to periplasm) | L-homoserine [extracellular space] ⇌ L-homoserine [periplasm] | several | - | AOILFCCJ_00485 or AOILFCCJ_04398 or AOILFCCJ_03986 or AOILFCCJ_03099 | -
SO2 transport via diffusion (extracellular to periplasm) | sulfur dioxide [extracellular space] ⇌ sulfur dioxide [periplasm] | several | - | AOILFCCJ_00485 or AOILFCCJ_04398 or AOILFCCJ_03986 or AOILFCCJ_03099 | -
dAMP transport via diffusion (extracellular to periplasm) | 2'-deoxyadenosine 5'-monophosphate(2-) [extracellular space] ⇌ 2'-deoxyadenosine 5'-monophosphate(2-) [periplasm] | several | - | AOILFCCJ_00485 or AOILFCCJ_04398 or AOILFCCJ_03986 or AOILFCCJ_03099 | -
dCMP transport via diffusion (extracellular to periplasm) | 2'-deoxycytosine 5'-monophosphate(2-) [extracellular space] ⇌ 2'-deoxycytosine 5'-monophosphate(2-) [periplasm] | several | - | AOILFCCJ_00485 or AOILFCCJ_04398 or AOILFCCJ_03986 or AOILFCCJ_03099 | -
dGMP transport via diffusion (extracellular to periplasm) | 2'-deoxyguanosine 5'-monophosphate(2-) [extracellular space] ⇌ 2'-deoxyguanosine 5'-monophosphate(2-) [periplasm] | several | - | AOILFCCJ_00485 or AOILFCCJ_04398 or AOILFCCJ_03986 or AOILFCCJ_03099 | -
dTMP transport via diffusion (extracellular to periplasm) | dTMP(2-) [extracellular space] ⇌ dTMP(2-) [periplasm] | several | - | AOILFCCJ_00485 or AOILFCCJ_04398 or AOILFCCJ_03986 or AOILFCCJ_03099 | -
O-Acetyl-L-serine transport via diffusion (extracellular to periplasm) | O-acetyl-L-serine [extracellular space] ⇌ O-acetyl-L-serine [periplasm] | several | - | AOILFCCJ_03986 or AOILFCCJ_03099 or AOILFCCJ_00485 or AOILFCCJ_04398 | -
D-alanyl-D-alanine (DalaDala) transport via diffusion (extracellular to periplasm) | D-alanyl-D-alanine zwitterion [extracellular space] ⇌ D-alanyl-D-alanine zwitterion [periplasm] | several | - | AOILFCCJ_00485 or AOILFCCJ_04398 or AOILFCCJ_03986 or AOILFCCJ_03099 | -
Malate transport via diffusion (extracellular to periplasm) | (S)-malate(2-) [extracellular space] ⇌ (S)-malate(2-) [periplasm] | several | - | AOILFCCJ_00485 or AOILFCCJ_04398 or AOILFCCJ_03986 or AOILFCCJ_03099 | -
nitrate transport via diffusion (extracellular to periplasm) | nitrate [extracellular space] ⇌ nitrate [periplasm] | several | - | AOILFCCJ_03986 or AOILFCCJ_00485 or AOILFCCJ_04398 or AOILFCCJ_03099 | -
ribose transport via diffusion (extracellular to periplasm) | D-ribofuranose [extracellular space] ⇌ D-ribofuranose [periplasm] | several | - | AOILFCCJ_00485 or AOILFCCJ_04398 or AOILFCCJ_03986 or AOILFCCJ_03099 | -
Thiamine transport via diffusion (extracellular to periplasm) | thiamine(1+) [extracellular space] ⇌ thiamine(1+) [periplasm] | several | - | AOILFCCJ_00485 or AOILFCCJ_04398 or AOILFCCJ_03986 or AOILFCCJ_03099 | -
L-xylulose transport via diffusion (extracellular to periplasm) | L-xylulose [extracellular space] ⇌ L-xylulose [periplasm] | several | - | AOILFCCJ_00485 or AOILFCCJ_04398 or AOILFCCJ_03986 or AOILFCCJ_03099 | -
Allose transport via diffusion (extracellular to periplasm) | aldehydo-D-allose [extracellular space] ⇌ aldehydo-D-allose [periplasm] | several | - | AOILFCCJ_04398 or AOILFCCJ_00485 or AOILFCCJ_03986 or AOILFCCJ_03099 | -
dihydroxyphenylacetaldehyde transport via diffusion (extracellular to periplasm) | 3,4-dihydroxyphenylacetaldehyde [extracellular space] ⇌ 3,4-dihydroxyphenylacetaldehyde [periplasm] | several | - | AOILFCCJ_00485 or AOILFCCJ_04398 or AOILFCCJ_03986 or AOILFCCJ_03099 | -
L-proline transport via diffusion (extracellular to periplasm) | L-proline [extracellular space] ⇌ L-proline [periplasm] | several | - | AOILFCCJ_03986 or AOILFCCJ_03099 or AOILFCCJ_00485 or AOILFCCJ_04398 | -
guanosine transport via diffusion (extracellular to periplasm) | guanosine [extracellular space] ⇌ guanosine [periplasm] | several | - | AOILFCCJ_00485 or AOILFCCJ_04398 or AOILFCCJ_03986 or AOILFCCJ_03099 | -
D-sorbitol transport via diffusion (extracellular to periplasm) | D-glucitol [extracellular space] ⇌ D-glucitol [periplasm] | several | - | AOILFCCJ_00485 or AOILFCCJ_04398 or AOILFCCJ_03986 or AOILFCCJ_03099 | -
formate transport via diffusion (extracellular to periplasm) | formate [extracellular space] ⇌ formate [periplasm] | several | - | AOILFCCJ_00485 or AOILFCCJ_04398 or AOILFCCJ_03986 or AOILFCCJ_03099 | -
alpha-ketoglutarate transport via diffusion (extracellular to periplasm) | 2-oxoglutarate(2-) [extracellular space] ⇌ 2-oxoglutarate(2-) [periplasm] | several | - | AOILFCCJ_00485 or AOILFCCJ_04398 or AOILFCCJ_03986 or AOILFCCJ_03099 | -
allantoin transport via diffusion (extracellular to periplasm) | 1-(5-hydroxy-2-oxo-2,3-dihydroimidazol-4-yl)urea [extracellular space] ⇌ 1-(5-hydroxy-2-oxo-2,3-dihydroimidazol-4-yl)urea [periplasm] | several | - | AOILFCCJ_00485 or AOILFCCJ_04398 or AOILFCCJ_03986 or AOILFCCJ_03099 | -
L-asparagine transport via diffusion (extracellular to periplasm) | L-asparagine [extracellular space] ⇌ L-asparagine [periplasm] | several | - | AOILFCCJ_00485 or AOILFCCJ_04398 or AOILFCCJ_03986 or AOILFCCJ_03099 | -
propanal transport via diffusion (extracellular to periplasm) | propanal [extracellular space] ⇌ propanal [periplasm] | several | - | AOILFCCJ_00485 or AOILFCCJ_04398 or AOILFCCJ_03986 or AOILFCCJ_03099 | -
calcium (Ca+2) transport via diffusion (extracellular to periplasm) | calcium(2+) [extracellular space] ⇌ calcium(2+) [periplasm] | several | 3.6.3.8 | AOILFCCJ_00485 or AOILFCCJ_04398 or AOILFCCJ_03986 or AOILFCCJ_03099 | -
copper (Cu+1) transport via diffusion (extracellular to periplasm) | copper(1+) [extracellular space] ⇌ copper(1+) [periplasm] | several | - | AOILFCCJ_00485 or AOILFCCJ_04398 or AOILFCCJ_03986 or AOILFCCJ_03099 | -
(R)-Propane-1,2-diol transport via diffusion (extracellular to periplasm) | (R)-propane-1,2-diol [extracellular space] ⇌ (R)-propane-1,2-diol [periplasm] | several | - | AOILFCCJ_00485 or AOILFCCJ_04398 or AOILFCCJ_03986 or AOILFCCJ_03099 | -
L-Prolinylglycine transport via diffusion (extracellular to periplasm) | L-prolinylglycine zwitterion [extracellular space] ⇌ L-prolinylglycine zwitterion [periplasm] | several | - | AOILFCCJ_00485 or AOILFCCJ_04398 or AOILFCCJ_03986 or AOILFCCJ_03099 | -
fructose 6-phosphate transport via diffusion (extracellular to periplasm) | beta-D-fructofuranose 6-phosphate(2-) [extracellular space] ⇌ beta-D-fructofuranose 6-phosphate(2-) [periplasm] | several | - | AOILFCCJ_00485 or AOILFCCJ_04398 or AOILFCCJ_03986 or AOILFCCJ_03099 | -
D-glucosamine 6-phosphate transport via diffusion (extracellular to periplasm) | alpha-D-glucosamine 6-phosphate(1-) [extracellular space] ⇌ alpha-D-glucosamine 6-phosphate(1-) [periplasm] | several | - | AOILFCCJ_00485 or AOILFCCJ_04398 or AOILFCCJ_03986 or AOILFCCJ_03099 | -
L-Cysteinylglycine transport via diffusion (extracellular to periplasm) | L-cysteinylglycine zwitterion [extracellular space] ⇌ L-cysteinylglycine zwitterion [periplasm] | several | - | AOILFCCJ_00485 or AOILFCCJ_04398 or AOILFCCJ_03986 or AOILFCCJ_03099 | -
glutathione (ox) transport via diffusion (extracellular to periplasm) | glutathione disulfide(2-) [extracellular space] ⇌ glutathione disulfide(2-) [periplasm] | several | - | AOILFCCJ_00485 or AOILFCCJ_04398 or AOILFCCJ_03986 or AOILFCCJ_03099 | -
glutathione transport via diffusion (extracellular to periplasm) | glutathionate(1-) [extracellular space] ⇌ glutathionate(1-) [periplasm] | several | - | AOILFCCJ_00485 or AOILFCCJ_04398 or AOILFCCJ_03986 or AOILFCCJ_03099 | -
L-galactonate transport via diffusion (extracellular to periplasm) | L-galactonate [extracellular space] ⇌ L-galactonate [periplasm] | several | - | AOILFCCJ_03099 or AOILFCCJ_03986 or AOILFCCJ_04398 or AOILFCCJ_00485 | -
D-Malate transport via diffusion (extracellular to periplasm) | (R)-malate(2-) [extracellular space] ⇌ (R)-malate(2-) [periplasm] | several | - | AOILFCCJ_03986 or AOILFCCJ_03099 or AOILFCCJ_00485 or AOILFCCJ_04398 | -
Orotate transport via diffusion (extracellular to periplasm) | orotate [extracellular space] ⇌ orotate [periplasm] | several | - | AOILFCCJ_03986 or AOILFCCJ_04398 or AOILFCCJ_03099 or AOILFCCJ_00485 | -
5-Dehydro-D-gluconate transport via diffusion (extracellular to periplasm) | 5-dehydro-D-gluconate [extracellular space] ⇌ 5-dehydro-D-gluconate [periplasm] | several | - | AOILFCCJ_03986 or AOILFCCJ_00485 or AOILFCCJ_04398 or AOILFCCJ_03099 | -
tungstate transport via diffusion (extracellular to periplasm) | tungstate [extracellular space] ⇌ tungstate [periplasm] | several | - | AOILFCCJ_04398 or AOILFCCJ_03099 or AOILFCCJ_03986 or AOILFCCJ_00485 | -
5-Methylthio-D-ribose transport via proton diffusion (extracellular to periplasm) | S-methyl-5-thio-D-ribofuranose [extracellular space] ⇌ S-methyl-5-thio-D-ribofuranose [periplasm] | several | - | AOILFCCJ_03986 or AOILFCCJ_04398 or AOILFCCJ_03099 or AOILFCCJ_00485 | -
propionate transport via diffusion | propionate [extracellular space] ⇌ propionate [periplasm] | several | - | AOILFCCJ_00485 or AOILFCCJ_03986 or AOILFCCJ_04398 or AOILFCCJ_03099 | -
psicoselysine transporter via diffusion (extracellular) | psicosyllysine(1+) [extracellular space] ⇌ psicosyllysine(1+) [periplasm] | several | - | AOILFCCJ_04398 or AOILFCCJ_03099 or AOILFCCJ_03986 or AOILFCCJ_00485 | -
thymine transport via diffusion (extracellular to periplasm) | thymine [extracellular space] ⇌ thymine [periplasm] | several | - | AOILFCCJ_00485 or AOILFCCJ_03986 or AOILFCCJ_03099 or AOILFCCJ_04398 | -
L-alanyl-D-glutamate transport via diffusion (extracellular to periplasm) | L-alanyl-D-glutamate(1-) [extracellular space] ⇌ L-alanyl-D-glutamate(1-) [periplasm] | several | - | AOILFCCJ_03099 or AOILFCCJ_03986 or AOILFCCJ_00485 or AOILFCCJ_04398 | -
3-hydroxypropionate transport via diffusion (extracellular to periplasm) | 3-hydroxypropionate [extracellular space] ⇌ 3-hydroxypropionate [periplasm] | several | - | AOILFCCJ_03986 or AOILFCCJ_04398 or AOILFCCJ_03099 or AOILFCCJ_00485 | -
Minocycline transport via diffusion (extracellular to periplasm) | minocycline zwitterion [extracellular space] ⇌ minocycline zwitterion [periplasm] | several | - | AOILFCCJ_03986 or AOILFCCJ_00485 or AOILFCCJ_04398 or AOILFCCJ_03099 | -
Doxorubicin transport via diffusion (extracellular to periplasm) | doxorubicin [extracellular space] ⇌ doxorubicin [periplasm] | several | - | AOILFCCJ_04398 or AOILFCCJ_03099 or AOILFCCJ_03986 or AOILFCCJ_00485 | -
selenate transport via diffusion (extracellular to periplasm) | selenate [extracellular space] ⇌ selenate [periplasm] | several | - | AOILFCCJ_03986 or AOILFCCJ_04398 or AOILFCCJ_03099 or AOILFCCJ_00485 | -
Methanol transport via diffusion (extracellular to periplasm) | methanol [extracellular space] ⇌ methanol [periplasm] | several | - | AOILFCCJ_04398 or AOILFCCJ_03986 or AOILFCCJ_03099 or AOILFCCJ_00485 | -
Tetracycline transport via diffusion (extracellular to periplasm) | tetracycline zwitterion [extracellular space] ⇌ tetracycline zwitterion [periplasm] | several | - | AOILFCCJ_04398 or AOILFCCJ_00485 or AOILFCCJ_03986 or AOILFCCJ_03099 | -
Chloramphenicol transport via diffusion (extracellular to periplasm) | chloramphenicol [extracellular space] ⇌ chloramphenicol [periplasm] | several | - | AOILFCCJ_03099 or AOILFCCJ_04398 or AOILFCCJ_03986 or AOILFCCJ_00485 | -
L-alanyl-L-glutamate transport via diffusion (extracellular to periplasm) | L-alanyl-L-glutamate(1-) [extracellular space] ⇌ L-alanyl-L-glutamate(1-) [periplasm] | several | - | AOILFCCJ_03986 or AOILFCCJ_00485 or AOILFCCJ_04398 or AOILFCCJ_03099 | -
selenite transport via diffusion (extracellular to periplasm) | selenite(2-) [extracellular space] ⇌ selenite(2-) [periplasm] | several | - | AOILFCCJ_03986 or AOILFCCJ_04398 or AOILFCCJ_03099 or AOILFCCJ_00485 | -
D-tartrate transport via diffusion (extracellular to periplasm) | D-tartrate(2-) [extracellular space] ⇌ D-tartrate(2-) [periplasm] | several | - | AOILFCCJ_03986 or AOILFCCJ_03099 or AOILFCCJ_00485 or AOILFCCJ_04398 | -
Biotin transport via diffusion (extracellular to periplasm) | biotinate [extracellular space] ⇌ biotinate [periplasm] | several | - | AOILFCCJ_03099 or AOILFCCJ_03986 or AOILFCCJ_00485 or AOILFCCJ_04398 | -
arbutin transport via diffusion (extracellular to periplasm) | hydroquinone O-beta-D-glucopyranoside [extracellular space] → hydroquinone O-beta-D-glucopyranoside [periplasm] | several | - | AOILFCCJ_03099 or AOILFCCJ_04398 or AOILFCCJ_03986 or AOILFCCJ_00485 | -
pyridoxal transport via diffusion (extracellular) | pyridoxal [extracellular space] ⇌ pyridoxal [periplasm] | several | - | AOILFCCJ_03099 or AOILFCCJ_04398 or AOILFCCJ_03986 or AOILFCCJ_00485 | -
pyridoxine transport via diffusion (extracellular) | pyridoxine [extracellular space] ⇌ pyridoxine [periplasm] | several | - | AOILFCCJ_03099 or AOILFCCJ_04398 or AOILFCCJ_03986 or AOILFCCJ_00485 | -
D-xylonate transport via diffusion (extracellular) | D-xylonate [extracellular space] ⇌ D-xylonate [periplasm] | several | - | AOILFCCJ_03986 or AOILFCCJ_04398 or AOILFCCJ_03099 | -
pyridoxamine transport via diffusion (extracellular) | pyridoxaminium(1+) [extracellular space] ⇌ pyridoxaminium(1+) [periplasm] | several | - | AOILFCCJ_03099 or AOILFCCJ_04398 or AOILFCCJ_03986 or AOILFCCJ_00485 | -
Pseudouridine transport via diffusion (extracellular to periplasm) | pseudouridine [extracellular space] ⇌ pseudouridine [periplasm] | several | - | AOILFCCJ_04398 or AOILFCCJ_03986 or AOILFCCJ_03099 or AOILFCCJ_00485 | -
chitobiose transport via diffusion (extracellular to periplasm) | N,N'-diacetylchitobiose [extracellular space] ⇌ N,N'-diacetylchitobiose [periplasm] | several | - | AOILFCCJ_03099 or AOILFCCJ_04398 or AOILFCCJ_03986 or AOILFCCJ_00485 or AOILFCCJ_04708 | -
D-carnitine transport via diffusion (extracellular to periplasm) | (S)-carnitine [extracellular space] ⇌ (S)-carnitine [periplasm] | several | - | AOILFCCJ_03986 or AOILFCCJ_03099 or AOILFCCJ_00485 or AOILFCCJ_04398 | -
Cellobiose transport via diffusion (extracellular to periplasm) | cellobiose [extracellular space] ⇌ cellobiose [periplasm] | several | - | AOILFCCJ_00485 or AOILFCCJ_03986 or AOILFCCJ_04398 or AOILFCCJ_03099 | -
uric acid transport | 7H-purine-2,6,8-triol [extracellular space] ⇌ 7H-purine-2,6,8-triol [periplasm] | several | - | AOILFCCJ_03099 or AOILFCCJ_00485 or AOILFCCJ_04398 or AOILFCCJ_03986 | -
Fluoride transport via diffusion | fluoride [periplasm] ⇌ fluoride [extracellular space] | several | - | AOILFCCJ_00485 or AOILFCCJ_04398 or AOILFCCJ_03099 or AOILFCCJ_03986 | -
L cystine transport via diffusion extracellular to periplasm | L-cystine [extracellular space] ⇌ L-cystine [periplasm] | several | - | AOILFCCJ_04398 or AOILFCCJ_00485 or AOILFCCJ_03986 or AOILFCCJ_03099 | -
Quinate transport via diffusion (extracellular to periplasm) | (-)-quinic acid [extracellular space] ⇌ (-)-quinic acid [periplasm] | several | - | AOILFCCJ_03099 or AOILFCCJ_03986 or AOILFCCJ_00485 or AOILFCCJ_04398 | -

Subsystem: Transport, Outer Membrane Porin